One subsystem of Path2Models BMID000000141319, a genome-scale metabolic model of Staphylococcus aureus (strain Newman): 6 reactions and 6 genes.
The model assigns no subsystems; reactions are grouped by the KEGG pathway of their KEGG reaction, so a group may be only a fragment of its pathway. Arrows are two-way because the pipeline did not curate directions.

1. R07765, EC 1.3.1.93
   H(+) + NADH(2-) + (2E)-Octadecenoyl-[acp] <-> Octadecanoyl-[acyl-carrier protein] + NAD(+)  (intracellular)
   Genes: NWMN_0881

2. R07764, EC 4.2.1.134
   H2O + (2E)-Octadecenoyl-[acp] <-> 3-Hydroxyoctadecanoyl-[acp]  (intracellular)
   Genes: NWMN_2003

3. R07763, EC 1.1.1.100
   H(+) + 3-Oxostearoyl-[acp] + NADPH <-> 3-Hydroxyoctadecanoyl-[acp] + NADP(+)  (intracellular)
   Genes: NWMN_1141 or NWMN_1189

4. R07759, EC 1.1.1.-, 1.1.1.211, 1.1.1.330
   H(+) + 3-oxooctadecanoyl-CoA(4-) + NADPH <-> 3-hydroxyoctadecanoyl-CoA(4-) + NADP(+)  (intracellular)
   Genes: NWMN_1141 or NWMN_1189

5. R07762, EC 2.3.1.179, 2.3.1.199, 2.3.1.41
   CO(2) + 3-Oxostearoyl-[acp] + holo-[acyl-carrier protein] <-> carboxyacetyl-[acyl-carrier protein] + palmitoyl-[acyl-carrier protein]  (intracellular)
   Genes: NWMN_0854

6. Palmitoyl-CoA hydrolase, EC 3.1.2.2, 3.1.2.22
   H2O + palmitoyl-CoA <-> H(+) + palmitate + CoA  (intracellular)
   Genes: NWMN_0170

Genes: NWMN_0881, NWMN_2003, NWMN_0854, NWMN_1141, NWMN_1189, NWMN_0170

Subsystem: Biosynthesis of unsaturated fatty acids